One subsystem of AGORA2 Enterococcus faecium VRE 108, a genome-scale metabolic model of Enterococcus faecium VRE 108, version 2.01: 23 reactions and 23 genes.

reaction | equation | compartment | EC | gene rule | PMID
Deoxyribokinase | ATP + 2-deoxy-D-ribose → 2-deoxy-D-ribose 5-phosphate(2-) + ADP + proton | cytosol | 2.7.1.15 | SM5_RS05695 | -
2-Deoxy-D-ribose-5-phosphate acetaldehyde-lyase | 2-deoxy-D-ribose 5-phosphate(2-) ⇌ Acetaldehyde + Glyceraldehyde 3-phosphate | cytosol | 4.1.2.4 | SM5_RS04030 | -
2-dehydro-3-deoxy-D-gluconate-6-phosphate | 2-Dehydro-3-deoxy-D-gluconate 6-phosphate ⇌ Glyceraldehyde 3-phosphate + Pyruvate | cytosol | 4.1.2.14 | 1157472.3.1708_1.peg or 1157472.3.232_1.peg | -
Transaldolase | Glyceraldehyde 3-phosphate + Sedoheptulose 7-phosphate ⇌ D-Erythrose 4-phosphate + D-Fructose 6-phosphate | cytosol | 2.2.1.2 | 1157472.3.1732_41.peg | -
Sedoheptulose 1,7-bisphosphate D-glyceraldehyde-3-phosphate-lyase | Sedoheptulose 1,7-bisphosphate ⇌ Dihydroxyacetone phosphate + D-Erythrose 4-phosphate | cytosol | 4.1.2.13 | SM5_RS17430 or SM5_RS05285 | -
Transketolase | D-Erythrose 4-phosphate + D-xylulose 5-phosphate(2-) ⇌ D-Fructose 6-phosphate + Glyceraldehyde 3-phosphate | cytosol | 2.2.1.1 | 1157472.3.1953_42.peg | -
Transketolase | alpha-D-Ribose 5-phosphate + D-xylulose 5-phosphate(2-) ⇌ Glyceraldehyde 3-phosphate + Sedoheptulose 7-phosphate | cytosol | 2.2.1.1 | 1157472.3.1953_42.peg | -
ATPSedoheptulose 7-phosphate 1-phosphotransferase | ATP + Sedoheptulose 7-phosphate → ADP + proton + Sedoheptulose 1,7-bisphosphate | cytosol | 2.7.1.11 | SM5_RS13275 | -
2-Deoxy-D-Ribose 1-Phosphate 1, 5-Phosphomutase Ec:5.4.2.7 | 2-Deoxy-D-ribose 1-phosphate ⇌ 2-deoxy-D-ribose 5-phosphate(2-) | cytosol | 5.4.2.7 | SM5_RS04060 | -
beta-D-Glucose-6-phosphateNADP+ 1-oxoreductase | beta-D-glucose 6-phosphate + Nicotinamide adenine dinucleotide phosphate ⇌ 6-phospho-D-glucono-1,5-lactone + proton + Nicotinamide adenine dinucleotide phosphate - reduced | cytosol | 1.1.1.49 | 1157472.3.2615_46.peg | -
6-Phosphogluconolactonase | 6-phospho-D-glucono-1,5-lactone + Water → 6-Phospho-D-gluconate + proton | cytosol | 3.1.1.31 | 1157472.3.2774_32.peg | -
Phosphogluconate Dehydrogenase | 6-Phospho-D-gluconate + Nicotinamide adenine dinucleotide phosphate → Carbon dioxide + Nicotinamide adenine dinucleotide phosphate - reduced + D-ribulose 5-phosphate(2-) | cytosol | 1.1.1.351, 1.1.1.44 | 1157472.3.1745_18.peg or 1157472.3.2413_18.peg | -
Ribulose 5-Phosphate 3-Epimerase | D-ribulose 5-phosphate(2-) ⇌ D-xylulose 5-phosphate(2-) | cytosol | 5.1.3.1 | SM5_RS12535 or SM5_RS06730 | -
Ribose-5-Phosphate Isomerase | alpha-D-Ribose 5-phosphate ⇌ D-ribulose 5-phosphate(2-) | cytosol | 5.3.1.6 | 1157472.3.69_39.peg | -
glucose 6-phosphate dehydrogenase | D-Glucose 6-phosphate + Nicotinamide adenine dinucleotide phosphate → 6-phospho-D-glucono-1,5-lactone + proton + Nicotinamide adenine dinucleotide phosphate - reduced | cytosol | - | 1157472.3.2615_46.peg | -
gluconokinase | ATP + D-gluconate → 6-Phospho-D-gluconate + ADP + proton | cytosol | 2.7.1.12 | SM5_RS06030 | -
beta-D-Glucose:NAD+ 1-oxoreductase | beta D-glucose + Nicotinamide adenine dinucleotide ⇌ Gluconolactone + proton + Nicotinamide adenine dinucleotide - reduced | cytosol | 1.1.1.47 | 1157472.3.1554_16.peg or 1157472.3.1774_16.peg | -
beta-D-Glucose:NADP+ 1-oxoreductase | beta D-glucose + Nicotinamide adenine dinucleotide phosphate ⇌ Gluconolactone + proton + Nicotinamide adenine dinucleotide phosphate - reduced | cytosol | 1.1.1.47 | 1157472.3.1554_16.peg or 1157472.3.1774_16.peg | -
Phosphopentomutase | alpha-D-Ribose 1-phosphate ⇌ alpha-D-Ribose 5-phosphate | cytosol | 5.4.2.-, 5.4.2.2, 5.4.2.7 | SM5_RS04060 | -
Phosphoribosylpyrophosphate Synthetase | ATP + alpha-D-Ribose 5-phosphate ⇌ AMP + proton + 5-Phospho-alpha-D-ribose 1-diphosphate | cytosol | 2.7.6.1 | SM5_RS16595 or SM5_RS06650 | -
Ribokinase | ATP + D-ribose → ADP + proton + alpha-D-Ribose 5-phosphate | cytosol | 2.7.1.15 | SM5_RS05695 | -
D-Ribulokinase | ATP + D-ribulose → ADP + proton + D-ribulose 5-phosphate(2-) | cytosol | 2.7.1.47 | SM5_RS15015 | -
L-ribulokinase (L-ribulose) | ATP + L-Ribulose → ADP + proton + L-Ribulose 5-phosphate | cytosol | 2.7.1.16 | SM5_RS15015 | -

Genes: SM5_RS05695, SM5_RS04030, 1157472.3.1708_1.peg, 1157472.3.232_1.peg, SM5_RS17430, SM5_RS05285, 1157472.3.2615_46.peg, 1157472.3.1745_18.peg, 1157472.3.2413_18.peg, SM5_RS06030, 1157472.3.1554_16.peg, 1157472.3.1774_16.peg, SM5_RS13275, 1157472.3.2774_32.peg, SM5_RS04060, SM5_RS16595, SM5_RS06650, SM5_RS15015, SM5_RS12535, SM5_RS06730, 1157472.3.69_39.peg, 1157472.3.1732_41.peg, 1157472.3.1953_42.peg

Subsystem: Pentose phosphate pathway